Cysteine and methionine metabolism in Lactobacillus kefiranofaciens
Subsystem of Lactobacillus kefiranofaciens strain KR (Tjmoutinho/Lactobacillus), a genome-scale metabolic model of Lactobacillus kefiranofaciens. It holds 8 reactions and 11 genes.
The model file names no subsystems; reactions are grouped by the subsystem or pathway that their identifiers have in BiGG, VMH, KEGG or MetaCyc, so a group may be only a fragment of its pathway.

reaction | equation | compartment | EC | gene rule | PMID
Methylthioadenosine methylthioribohydrolase | H2O + 5-Methylthioadenosine <-> Adenine + 5-Methylthio-D-ribose | cytosol | 3.2.2.16, 3.2.2.9 | 267818_._6_._peg_._1933 and 267818_._6_._peg_._1933 | -
S-Adenosyl-L-homocysteine homocysteinylribohydrolase | H2O + S-Adenosyl-homocysteine <-> Adenine + S-Ribosylhomocysteine | cytosol | 3.2.2.9 | 267818_._6_._peg_._1933 and 267818_._6_._peg_._1933 | -
O3-acetyl-L-serine:hydrogen-sulfide 2-amino-2-carboxyethyltransferase | H2S + O-Acetyl-L-serine -> Acetate + L-Cysteine | cytosol | 2.5.1.47, 2.5.1.65 | 267818_._6_._peg_._1134 | -
5-Methyltetrahydropteroyltri-L-glutamate:L-homocysteine S-methyltransferase | Homocysteine + 5-Methyltetrahydropteroyltri-L-glutamate <-> L-Methionine + Tetrahydropteroyltri-L-glutamate | cytosol | 2.1.1.14 | 267818_._6_._peg_._982 | -
ATP:L-methionine S-adenosyltransferase | H2O + ATP + L-Methionine -> Phosphate + PPi + S-Adenosyl-L-methionine + H+ | cytosol | 2.5.1.6 | 267818_._6_._peg_._948 | -
S-Adenosyl-L-methionine:L-homocysteine S-methyltransferase | S-Adenosyl-L-methionine + Homocysteine -> S-Adenosyl-homocysteine + L-Methionine + H+ | cytosol | 2.1.1.10 | 267818_._6_._peg_._1404 or 267818_._6_._peg_._1405 or 267818_._6_._peg_._870 | -
3-Mercaptolactate:NAD+ oxidoreductase | NAD + 3-Mercaptolactate <-> NADH + H+ + Mercaptopyruvate | cytosol | 1.1.1.27 | 267818_._6_._peg_._1493 or 267818_._6_._peg_._328 or 267818_._6_._peg_._749 | -
Succinyl-CoA:L-homoserine O-succinyltransferase | Succinyl-CoA + L-Homoserine -> CoA + O-Succinyl-L-homoserine | cytosol | 2.3.1.46 | 267818_._6_._peg_._1135 | -